One subsystem of Model Exported from COBRA Toolbox (hongzhonglu/yeast_GEM_multi_omics_analysis), a genome-scale metabolic model of Saccharomyces cerevisiae S288C: 4 reactions and 2 genes.

- H+ (s_0799) <-> H+ (s_3094) in the cytoplasm. H+ transport, mitochondrion-mitochondrial membrane, no gene assigned.
- glycerol 3-phosphate (s_0770) <-> glycerol 3-phosphate (s_3218) in the cytoplasm. glycerol 3-phosphate transport, mitochondrion-mitochondrial membrane, no gene assigned.
- phosphate (s_1326) <-> phosphate (s_3228) in the cytoplasm. phosphate transport, mitochondrion-mitochondrial membrane, encoded by PIC2 [YER053C] or MIR1 [YJR077C].
- diphosphate (s_0636) <-> diphosphate (s_3095) in the cytoplasm. diphosphate transport, mitochondrion-mitochondrial membrane, no gene assigned.

Genes: PIC2, MIR1

Subsystem: Transport [m, mm]